One subsystem of iAK692_autotrophy.xml (MEWorkbench/biocomponents), a genome-scale metabolic model of an organism or community that the file does not name: 2 reactions.

1. LLACtex
   L-lactate [cytosol] <=> L-lactate [extra_organism] Closed in the default model.

Boundary reactions, extra_organism, closed by default: L-lactate.

Subsystem: Lactate exchange